One subsystem of lane122s000603_bin.3.o (franciscozorrilla/soil_auxo), a genome-scale metabolic model of an organism or community that the file does not name: 23 reactions and 5 genes.
The model file names no subsystems; reactions are grouped by the subsystem or pathway that their identifiers have in BiGG, VMH, KEGG or MetaCyc, so a group may be only a fragment of its pathway.

1. 3-methylbutanoic acid transport via diffusion (extracellular to periplasm)
   3-Methylbutanoic acid [extracellular space] <=> 3-Methylbutanoic acid [periplasm]
   Genes: k141_298662_flag_1_multi_2_0000_len_2033_4

2. 4-hydroxybenzaldehyde transport via diffusion (extracellular to periplasm)
   4-Hydroxybenzaldehyde [extracellular space] <=> 4-Hydroxybenzaldehyde [periplasm]
   Genes: k141_298662_flag_1_multi_2_0000_len_2033_4

3. D amino valeric acid transport via diffusion  extracellular to periplasm
   5-Aminopentanoate [extracellular space] <=> 5-Aminopentanoate [periplasm]

4. Arsenate transporter (extracellular to periplasm)
   Arsenate [extracellular space] <=> Arsenate [periplasm]
   Genes: k141_298662_flag_1_multi_2_0000_len_2033_4

5. Benzoate transport via diffusion (extracellular to periplasm)
   Benzoate [extracellular space] <=> Benzoate [periplasm]
   Genes: k141_298662_flag_1_multi_2_0000_len_2033_4

6. Chloramphenicol transport via TolC system
   Chloramphenicol [periplasm] + H+ [periplasm] => Chloramphenicol [extracellular space] + H+ [cytosol]
   Genes: k141_328973_flag_1_multi_2_0000_len_4686_3 and k141_37462_flag_1_multi_2_0000_len_4934_2

7. Cromate transport via diffusion (extracellular to periplasm)
   Chromate [extracellular space] <=> Chromate [periplasm]
   Genes: k141_298662_flag_1_multi_2_0000_len_2033_4

8. Doxorubicin transport via TolC system
   Doxorubicin [periplasm] + H+ [periplasm] => Doxorubicin [extracellular space] + H+ [cytosol]
   Genes: k141_328973_flag_1_multi_2_0000_len_4686_3 and k141_37462_flag_1_multi_2_0000_len_4934_2

9. Ferric-dicitrate transport via ton system (extracellular)
   Fe(III)dicitrate [extracellular space] + H+ [periplasm] => Fe(III)dicitrate [periplasm] + H+ [cytosol]
   Genes: k141_179238_flag_1_multi_3_0000_len_1806_2 and k141_305653_flag_1_multi_2_0000_len_2082_3

10. Fe-enterobactin transport via ton system (extracellular)
   Fe-enterobactin [extracellular space] + H+ [periplasm] => Fe-enterobactin [periplasm] + H+ [cytosol]
   Genes: k141_305653_flag_1_multi_2_0000_len_2082_3

11. Fusidic acid transport via TolC system
   Fusidic acid [periplasm] + H+ [periplasm] => Fusidic acid [extracellular space] + H+ [cytosol]
   Genes: k141_328973_flag_1_multi_2_0000_len_4686_3 and k141_37462_flag_1_multi_2_0000_len_4934_2

12. Guanine transport via diffusion (extracellular to periplasm)
   Guanine [extracellular space] <=> Guanine [periplasm]
   Genes: k141_298662_flag_1_multi_2_0000_len_2033_4

13. Isobutyrate transport via diffusion (extracellular to periplasm)
   Isobutyrate [extracellular space] <=> Isobutyrate [periplasm]
   Genes: k141_298662_flag_1_multi_2_0000_len_2033_4

14. L-cysteate transport via ABC system  (extracellular to periplasm)
   L-Cysteate [extracellular space] <=> L-Cysteate [periplasm]
   Genes: k141_298662_flag_1_multi_2_0000_len_2033_4

15. Maltohexaose transport via diffusion (extracellular to periplasm) irreversible
   Maltohexaose [extracellular space] => Maltohexaose [periplasm]

16. Cytosine transport in via diffusion
   5-Methylcytosine [extracellular space] <=> 5-Methylcytosine [periplasm]

17. Oxalate:Formate antiporter (extracellular to periplasm)
   Oxalate [extracellular space] <=> Oxalate [periplasm]
   Genes: k141_298662_flag_1_multi_2_0000_len_2033_4

18. Protoheme transport irreversible out via diffusion (periplasm to extracellular)
   Protoheme [periplasm] => Protoheme [extracellular space]

19. Pentanoate transport via diffusion (extracellular to periplasm)
   Pentanoate [extracellular space] <=> Pentanoate [periplasm]
   Genes: k141_298662_flag_1_multi_2_0000_len_2033_4

20. R 3 Hydroxy acid transport diffusion C50  extracellular to periplasm
   3 Hydroxypentanoic acid [periplasm] <=> 3 Hydroxypentanoic acid [extracellular space]

21. Tetracycline transport via TolC system
   H+ [periplasm] + Tetracycline [periplasm] => H+ [cytosol] + Tetracycline [extracellular space]
   Genes: k141_328973_flag_1_multi_2_0000_len_4686_3 and k141_37462_flag_1_multi_2_0000_len_4934_2

22. Novobiocin transport via diffusion (extracellular to periplasm)
   Novobiocin [extracellular space] <=> Novobiocin [periplasm]
   Genes: none (spontaneous)

23. Novobiocin transport via TolC system
   H+ [periplasm] + Novobiocin [periplasm] => H+ [cytosol] + Novobiocin [extracellular space]
   Genes: k141_328973_flag_1_multi_2_0000_len_4686_3 and k141_37462_flag_1_multi_2_0000_len_4934_2

Genes: k141_298662_flag_1_multi_2_0000_len_2033_4, k141_328973_flag_1_multi_2_0000_len_4686_3, k141_37462_flag_1_multi_2_0000_len_4934_2, k141_179238_flag_1_multi_3_0000_len_1806_2, k141_305653_flag_1_multi_2_0000_len_2082_3

Subsystem: Transport, Outer Membrane